AGORA2 Bradyrhizobium yuanmingense CCBAU 05623: Methionine and cysteine metabolism
Organism: Bradyrhizobium yuanmingense CCBAU 05623
22 reactions and 26 genes.

1. homoserine O-trans-acetylase (HSERTA), EC 2.3.1.31
   Acetyl-CoA + L-homoserine <-> O-Acetyl-L-homoserine + Coenzyme A  (cytosol)
   Genes: IC58_RS07180 or IC58_RS18780 or IC58_RS15925
   MetaNetX MNXR3046

2. O-acetylhomoserine (thiol)-lyase (AHSERL2), EC 2.5.1.49
   O-Acetyl-L-homoserine + Hydrogen sulfide -> Acetate + proton + L-homocysteine  (cytosol)
   Genes: IC58_RS16890 or IC58_RS37260 or IC58_RS14785 or IC58_RS14780 or IC58_RS25550 or IC58_RS25855
   MetaNetX MNXR30666

3. O-Acetyl-L-homoserine acetate-lyase (AHSERL3), EC 2.5.1.49
   O-Acetyl-L-homoserine + Reduced thioredoxin + thiosulfate(2-) <-> Acetate + proton + L-homocysteine + Sulfite + Oxidized thioredoxin  (cytosol)
   Genes: IC58_RS14780 or IC58_RS25550 or IC58_RS25855 or IC58_RS37260 or IC58_RS14785 or IC58_RS16890
   MetaNetX MNXR93985

4. cysteine synthase (Thiosulfate) (CYSS3r), EC 2.5.1.47
   O-Acetyl-L-serine + Reduced thioredoxin + thiosulfate(2-) <-> Acetate + L-cysteine + proton + Sulfite + Oxidized thioredoxin  (cytosol)
   Genes: IC58_RS31615
   MetaNetX MNXR82091

5. Cysteine Desulfhydrase (CYSDS), EC 4.4.1.1
   L-cysteine + Water -> Hydrogen sulfide + Ammonium + Pyruvate  (cytosol)
   Genes: IC58_RS15640
   MetaNetX MNXR82085

6. cysteine synthase (CYSS), EC 2.5.1.47
   O-Acetyl-L-serine + Hydrogen sulfide -> Acetate + L-cysteine + proton  (cytosol)
   Genes: IC58_RS31615 or IC58_RS15680
   MetaNetX MNXR30965

7. O-Acetyl-L-homoserine succinate-lyase (adding cysteine) (METB1), EC 2.5.1.48
   O-Acetyl-L-homoserine + L-cysteine -> Acetate + L-cystathionine + proton  (cytosol)
   Genes: IC58_RS32940
   MetaNetX MNXR79604

8. cystathionine b-lyase (CYSTL), EC 4.4.1.8
   L-cystathionine + Water -> L-homocysteine + Ammonium + Pyruvate  (cytosol)
   Genes: IC58_RS15640
   MetaNetX MNXR93712

9. Adenosylhomocysteinase (AHC), EC 3.3.1.1
   S-Adenosyl-L-homocysteine + Water <-> Adenosine + L-homocysteine  (cytosol)
   Genes: IC58_RS28530
   MetaNetX MNXR578

10. homocysteine S-methyltransferase (HCYSMT), EC 2.1.1.10
   S-Adenosyl-L-methionine + L-homocysteine -> S-Adenosyl-L-homocysteine + proton + L-methionine  (cytosol)
   Genes: IC58_RS13665
   MetaNetX MNXR2929

11. Methyltransferase (5MTHCYST), EC 2.1.1.-
   5 Methyltetrahydropteroyltri L glutamate + S-Adenosyl-L-homocysteine + proton <-> S-Adenosyl-L-methionine + Tetrahydropteroyltri L glutamate  (cytosol)
   Genes: IC58_RS37625 or IC58_RS37005
   MetaNetX MNXR29256

12. Methionine Adenosyltransferase (METAT), EC 2.5.1.6
   ATP + Water + L-methionine -> S-Adenosyl-L-methionine + hydrogenphosphate + Diphosphate  (cytosol)
   Genes: IC58_RS10485 or IC58_RS28535
   Rhea 21083; KEGG R00177; MetaNetX MNXR101407

13. L-methionine-S-oxide reductase, reversible (METSOXR1r), EC 1.8.4.13, 1.8.4.14
   L-Methionine Sulfoxide + Reduced thioredoxin <-> Water + L-methionine + Oxidized thioredoxin  (cytosol)
   Genes: IC58_RS23555 or IC58_RS20335
   MetaNetX MNXR83306

14. 5-MethyltetrahydrofolateL-homocysteine S-methyltransferase (METSr), EC 2.1.1.13
   5-Methyltetrahydrofolate + L-homocysteine <-> proton + L-methionine + 5,6,7,8-Tetrahydrofolate  (cytosol)
   Genes: IC58_RS08425
   MetaNetX MNXR3495

15. Homocysteine Methyltransferase (HCYSMT2), EC 2.1.1.10
   L-homocysteine + S-Methyl-L-methionine -> proton + 2 L-methionine  (cytosol)
   Genes: IC58_RS13665
   MetaNetX MNXR2930

16. 5 methyltetrahydropteroyltriglutamate homocysteine S methyltransferase (MTHPTGHM), EC 2.1.1.14
   5 Methyltetrahydropteroyltri L glutamate + L-homocysteine -> L-methionine + Tetrahydropteroyltri L glutamate  (cytosol)
   Genes: IC58_RS37625 or IC58_RS37005
   MetaNetX MNXR7613

17. O-succinylhomoserine lyase reversible (SHSL1r), EC 4.2.99.9
   L-cysteine + O-Succinyl-L-homoserine <-> L-cystathionine + proton + Succinate  (cytosol)
   Genes: IC58_RS32940
   MetaNetX MNXR15065

18. O-succinylhomoserine lyase (H2S), irreversible (SHSL2), EC 4.2.99.9
   Hydrogen sulfide + O-Succinyl-L-homoserine -> proton + L-homocysteine + Succinate  (cytosol)
   Genes: IC58_RS14785 or IC58_RS37260 or IC58_RS25855 or IC58_RS25550 or IC58_RS14780 or IC58_RS16890
   MetaNetX MNXR32404

19. homoserine O-succinyltransferase (HSST), EC 2.3.1.46
   L-homoserine + Succinyl-CoA -> Coenzyme A + O-Succinyl-L-homoserine  (cytosol)
   Genes: IC58_RS25545
   MetaNetX MNXR3051

20. O-succinylhomoserine lyase (elimination) (SHSL4)
   Water + O-Succinyl-L-homoserine -> 2-Oxobutanoate + proton + Ammonium + Succinate  (cytosol)
   Genes: IC58_RS32940

21. RE3009C
   Phosphoadenosine phosphosulfate + Reduced thioredoxin -> 2 proton + adenosine 3,5-bismonophosphate(4-) + Sulfite + Oxidized thioredoxin  (cytosol)
   Genes: IC58_RS08745 and IC58_RS08745
   MetaNetX MNXR83571

22. Serine acetyltransferase (EC 2.3.1.30) (SERATi)
   Acetyl-CoA + L-serine -> O-Acetyl-L-serine + Coenzyme A  (cytosol)
   Genes: IC58_RS20935 or IC58_RS36865
   MetaNetX MNXR4808